A KEGG organism pathway
Organism: Aneurinibacillus sp. Ricciae_BoGa-3 (Prokaryotes > Bacteria > Bacilli > Aneurinibacillus)
Projected from a reference pathway through KEGG orthologs, so not all of it need apply to this organism.
Only part of this genome's gene assignments is listed here.

Reaction sequence 1 (genes listed for only part of it):
Step 1: CO2 + D-Ribulose 1,5-bisphosphate => 3-Phospho-D-glycerate. Reaction R00024.
Step 2: 3-Phospho-D-glycerate => 3-Phospho-D-glyceroyl phosphate. Reaction R01512.
Step 3: 3-Phospho-D-glyceroyl phosphate => D-Glyceraldehyde 3-phosphate. D-Glyceraldehyde 3-phosphate + Orthophosphate + NAD+ <=> 3-Phospho-D-glyceroyl phosphate + NADH + H+ (R01061, EC 1.2.1.12). Catalysed by glyceraldehyde 3-phosphate dehydrogenase (phosphorylating): gap (PP175_22910).
Step 4: D-Glyceraldehyde 3-phosphate <=> Glycerone phosphate (R01015, EC 5.3.1.1). Catalysed by triosephosphate isomerase (TIM): tpiA (PP175_22900).
Step 5: D-Glyceraldehyde 3-phosphate + Glycerone phosphate => D-Fructose 1,6-bisphosphate. D-Fructose 1,6-bisphosphate <=> Glycerone phosphate + D-Glyceraldehyde 3-phosphate (R01068, EC 4.1.2.13). Catalysed by fructose-bisphosphate aldolase, class II: fba (PP175_24340).
Step 6: D-Fructose 1,6-bisphosphate => D-Fructose 6-phosphate. D-Fructose 1,6-bisphosphate + H2O <=> D-Fructose 6-phosphate + Orthophosphate (R00762, EC 3.1.3.11). Catalysed by fructose-1,6-bisphosphatase II: glpX (PP175_07595), glpX (PP175_24325).
Step 7: D-Fructose 6-phosphate + D-Glyceraldehyde 3-phosphate <=> D-Erythrose 4-phosphate + D-Xylulose 5-phosphate (R01067, EC 2.2.1.1). Catalysed by transketolase: tkt (PP175_07615), tkt (PP175_11930).
Step 8: D-Erythrose 4-phosphate + Glycerone phosphate => Sedoheptulose 1,7-bisphosphate. Sedoheptulose 1,7-bisphosphate <=> Glycerone phosphate + D-Erythrose 4-phosphate (R01829, EC 4.1.2.13). Catalysed by fructose-bisphosphate aldolase, class II: fba.
Step 9: From the product of step 7: D-Erythrose 4-phosphate + D-Fructose 6-phosphate => Sedoheptulose 7-phosphate + D-Glyceraldehyde 3-phosphate. Sedoheptulose 7-phosphate + D-Glyceraldehyde 3-phosphate <=> D-Erythrose 4-phosphate + D-Fructose 6-phosphate (R08575, EC 2.2.1.2). Catalysed by transaldolase: fsa (PP175_07625), fsa (PP175_24335).
Step 10: From the product of step 8: Sedoheptulose 1,7-bisphosphate => Sedoheptulose 7-phosphate. Reaction R01845.
Step 11: Sedoheptulose 7-phosphate + D-Glyceraldehyde 3-phosphate <=> D-Ribose 5-phosphate + D-Xylulose 5-phosphate (R01641, EC 2.2.1.1). Catalysed by transketolase: tkt.
Step 12: D-Ribose 5-phosphate <=> D-Ribulose 5-phosphate (R01056, EC 5.3.1.6). Catalysed by ribose 5-phosphate isomerase A: rpiA (PP175_07605); ribose 5-phosphate isomerase B: rpiB (PP175_24245).
Step 13: From the product of step 11: D-Xylulose 5-phosphate => D-Ribulose 5-phosphate. D-Ribulose 5-phosphate <=> D-Xylulose 5-phosphate (R01529, EC 5.1.3.1). Catalysed by ribulose-phosphate 3-epimerase: rpe (PP175_16650).
Step 14: D-Ribulose 5-phosphate => D-Ribulose 1,5-bisphosphate. Reaction R01523.

Further reactions:
* Oxaloacetate => (S)-Malate. (S)-Malate + NAD+ <=> Oxaloacetate + NADH + H+ (R00342, EC 1.1.1.37). Catalysed by malate dehydrogenase: mdh (PP175_06095), mdh (PP175_14215).
* Pyruvate => Phosphoenolpyruvate. ATP + Pyruvate + Orthophosphate <=> AMP + Phosphoenolpyruvate + Diphosphate (R00206, EC 2.7.9.1). Catalysed by pyruvate, orthophosphate dikinase: ppdK (PP175_09575).
* Oxaloacetate => Phosphoenolpyruvate. ATP + Oxaloacetate <=> ADP + Phosphoenolpyruvate + CO2 (R00341, EC 4.1.1.49). Catalysed by phosphoenolpyruvate carboxykinase (ATP): pckA (PP175_06595).

The pathway described above: Carbon fixation in photosynthetic organisms - Aneurinibacillus sp. Ricciae_BoGa-3
KEGG pathway aneu00710
Class: Metabolism > Energy metabolism
